De Novo Triacylglycerol Biosynthesis TG(20:0/21:0/i-18:0) (SMP0105536, PW106577)

Organism: Rattus norvegicus
Category: Metabolic

Summary
A triglyceride (TG, triacylglycerol, TAG, or triacylglyceride) is an ester derived from glycerol and three fatty acids. Triglycerides are the main constituents of body fat in humans and other animals, as well as vegetable fat. They are also present in the blood to enable the bidirectional transference of adipose fat and blood glucose from the liver, and are a major component of human skin oils (Wikipedia). De novo biosynthesis of triglycerides is also known as the phosphatidic acid pathway, and it is mainly associated with the liver and adipose tissue. All membrane-localized enzymes are coloured dark green in the image. First, dihydroxyacetone phosphate (or glycerone phosphate) from glycolysis is used by the cytosolic enzyme glycerol-3-phosphate dehydrogenase [NAD(+)] to synthesize sn-glycerol 3-phosphate. Second, the mitochondrial outer membrane enzyme glycerol-3-phosphate acyltransferase esterifies an acyl-group to the sn-1 position of sn-glycerol 3-phosphate to form 1-acyl-sn-glycerol 3-phosphate (lysophosphatidic acid or LPA). The next three steps are localized to the endoplasmic reticulum membrane. The enzyme 1-acyl-sn-glycerol-3-phosphate acyltransferase converts LPA into phosphatidic acid (1,2-diacyl-sn-glycerol 3-phosphate) by esterifying an acyl-group to the sn-2 position of the glycerol backbone. Next, magnesium-dependent phosphatidate phosphatase catalyzes the conversion of phosphatidic acid into diacylglycerol. Last, the enzyme diacylglycerol O-acyltransferase synthesizes triacylglycerol from diacylglycerol and a fatty acyl-CoA.

Reactions
1. NADH + Dihydroxyacetone phosphate + Hydrogen Ion => NAD + Glycerol 3-phosphate; catalysed by Glycerol-3-phosphate dehydrogenase [NAD(+)], cytoplasmic (Gpd1l)
2. Eicosanoyl-CoA + Glycerol 3-phosphate => Coenzyme A + LPA(20:0/0:0); catalysed by Glycerol-3-phosphate acyltransferase 2, mitochondrial (Gpat2)
3. Transport: LPA(20:0/0:0) [Mitochondrial Outer Membrane] => LPA(20:0/0:0) [Endoplasmic Reticulum Membrane]
4. LPA(20:0/0:0) + Heneicosanoyl-CoA => Coenzyme A + PA(20:0/21:0); catalysed by 1-acylglycerol-3-phosphate O-acyltransferase 1
5. Water + PA(20:0/21:0) => DG(20:0/21:0/0:0) + Phosphate; catalysed by Lipin 2
6. Isooctadecanoyl-CoA + DG(20:0/21:0/0:0) => Coenzyme A + TG(20:0/21:0/i-18:0); catalysed by Diacylglycerol O-acyltransferase (Dgat1)

Linked pathways
Glycolysis via Dihydroxyacetone phosphate

Proteins
Glycerol-3-phosphate dehydrogenase [NAD(+)] (Gpd1l, D3ZAP9); Glycerol-3-phosphate acyltransferase 2, mitochondrial (Gpat2, D3ZI76); 1-acylglycerol-3-phosphate O-acyltransferase 1; Lipin 2; Diacylglycerol O-acyltransferase 1 (Dgat1, Q9ERM3)

Metabolites
Coenzyme A; DG(20:0/21:0/0:0); Dihydroxyacetone phosphate; Eicosanoyl-CoA; Glycerol 3-phosphate; Heneicosanoyl-CoA; Hydrogen Ion; Isooctadecanoyl-CoA; LPA(20:0/0:0); NAD; NADH; PA(20:0/21:0); Phosphate; TG(20:0/21:0/i-18:0); Water